One subsystem of Dino_base (Unsaif/metabolic_modelling_advancements), a genome-scale metabolic model of an organism or community that the file does not name: 116 reactions and 101 genes.
The model file names no subsystems; reactions are grouped by the subsystem or pathway that their identifiers have in BiGG, VMH, KEGG or MetaCyc, so a group may be only a fragment of its pathway.

1. 4-aminobenzoate synthase, EC 4.1.3.38
   4-amino-4-deoxychorismate → 4-Aminobenzoate + H+ + Pyruvate  (cytosol)
   Genes: WP_012178847.1

2. Dihydropteroate synthase, EC 2.5.1.15
   4-Aminobenzoate + 6-hydroxymethyl-dihydropterin pyrophosphate → Dihydropteroate + Diphosphate  (cytosol)
   Genes: WP_012179065.1

3. Dihydrofolate synthase, EC 6.3.2.17
   ATP + Dihydropteroate + L-Glutamate → ADP + 7,8-Dihydrofolate + H+ + Phosphate  (cytosol)
   Genes: WP_012176814.1 or WP_012179065.1

4. Dihydrofolate reductase, EC 1.5.1.3
   7,8-Dihydrofolate + H+ + NADPH ⇌ NADP+ + 5,6,7,8-Tetrahydrofolate  (cytosol)

5. 1-deoxy-D-xylulose 5-phosphate synthase, EC 2.2.1.7
   Glyceraldehyde 3-phosphate + H+ + Pyruvate → CO2 + 1-deoxy-D-xylulose 5-phosphate  (cytosol)
   Genes: WP_012179954.1

6. 1-deoxy-D-xylulose reductoisomerase, EC 1.1.1.267
   1-deoxy-D-xylulose 5-phosphate + H+ + NADPH → 2-C-methyl-D-erythritol 4-phosphate + NADP+  (cytosol)
   Genes: WP_012178169.1

7. 2-C-methyl-D-erythritol 4-phosphate cytidylyltransferase, EC 2.7.7.60
   2-C-methyl-D-erythritol 4-phosphate + CTP + H+ → 4-(cytidine 5'-diphospho)-2-C-methyl-D-erythritol + Diphosphate  (cytosol)

8. 4-(cytidine 5'-diphospho)-2-C-methyl-D-erythritol kinase, EC 2.7.1.148
   4-(cytidine 5'-diphospho)-2-C-methyl-D-erythritol + ATP → 2-phospho-4-(cytidine 5'-diphospho)-2-C-methyl-D-erythritol + ADP + H+  (cytosol)
   Genes: WP_012179734.1

9. 2-C-methyl-D-erythritol 2,4-cyclodiphosphate synthase, EC 4.6.1.12
   2-phospho-4-(cytidine 5'-diphospho)-2-C-methyl-D-erythritol → 2-C-methyl-D-erythritol 2,4-cyclodiphosphate + CMP  (cytosol)
   Genes: WP_012178249.1

10. 2C-methyl-D-erythritol 2,4 cyclodiphosphate dehydratase
   2-C-methyl-D-erythritol 2,4-cyclodiphosphate + NADH → 1-hydroxy-2-methyl-2-(E)-butenyl 4-diphosphate + H2O + NAD+  (cytosol)
   Genes: WP_012177856.1

11. 1-hydroxy-2-methyl-2-(E)-butenyl 4-diphosphate reductase (dmpp), EC 1.17.1.2
   H+ + 1-hydroxy-2-methyl-2-(E)-butenyl 4-diphosphate + NADH → Dimethylallyl diphosphate + H2O + NAD+  (cytosol)
   Genes: WP_012176870.1 or WP_012177698.1

12. Dimethylallyltranstransferase, EC 2.5.1.1
   Dimethylallyl diphosphate + Isopentenyl diphosphate → Geranyl diphosphate + Diphosphate  (cytosol)
   Genes: WP_012179733.1 or WP_012180170.1 or WP_083768431.1

13. Geranyltranstransferase, EC 2.5.1.10
   Geranyl diphosphate + Isopentenyl diphosphate → Farnesyl diphosphate + Diphosphate  (cytosol)
   Genes: WP_012179733.1 or WP_012180165.1 or WP_083768431.1

14. Heme O synthase, EC 2.5.1.-
   Farnesyl diphosphate + H2O + Protoheme → Heme O + Diphosphate  (cytosol)
   Genes: WP_044027652.1

15. Octaprenyl pyrophosphate synthase, EC 2.5.1.90
   Farnesyl diphosphate + 5 Isopentenyl diphosphate → All-trans-Octaprenyl diphosphate + 5 Diphosphate  (cytosol)
   Genes: WP_012179733.1

16. 1,4-dihydroxy-2-naphthoate octaprenyltransferase
   1,4-Dihydroxy-2-naphthoate + All-trans-Octaprenyl diphosphate → 2-Demethylmenaquinone 8 + CO2 + H+ + Diphosphate  (cytosol)

17. S-adenosylmethione:2-demethylmenaquinone methyltransferase
   2-Demethylmenaquinone 8 + S-Adenosyl-L-methionine → S-Adenosyl-L-homocysteine + H+ + Menaquinone 8  (cytosol)
   Genes: WP_012179096.1 or WP_012180027.1

18. Hydroxybenzoate octaprenyltransferase, EC 2.5.1.39
   4-Hydroxybenzoate + All-trans-Octaprenyl diphosphate → 3-Octaprenyl-4-hydroxybenzoate + Diphosphate  (cytosol)

19. Octaprenyl-hydroxybenzoate decarboxylase, EC 4.1.1.98
   3-Octaprenyl-4-hydroxybenzoate + H+ → 2-Octaprenylphenol + CO2  (cytosol)
   Genes: WP_012187091.1 or WP_012187093.1 or (WP_012187091.1 and WP_012187093.1)

20. 2-Octaprenylphenol hydroxylase
   2-Octaprenylphenol + 0.5 O2 → 2-Octaprenyl-6-hydroxyphenol  (cytosol)
   Genes: WP_012180026.1

21. Undecaprenyl diphosphate synthase, EC 2.5.1, 2.5.1.31, 2.5.1.
   Farnesyl diphosphate + 8 Isopentenyl diphosphate → 8 Diphosphate + Undecaprenyl diphosphate  (cytosol)
   Genes: WP_012178167.1

22. Isopentenyl-diphosphate D-isomerase, EC 5.3.3.2
   Isopentenyl diphosphate ⇌ Dimethylallyl diphosphate  (cytosol)
   Genes: WP_012180183.1

23. 1-hydroxy-2-methyl-2-(E)-butenyl 4-diphosphate reductase (ipdp), EC 1.17.1.2
   H+ + 1-hydroxy-2-methyl-2-(E)-butenyl 4-diphosphate + NADH → H2O + Isopentenyl diphosphate + NAD+  (cytosol)
   Genes: WP_012176870.1 or WP_012177698.1

24. Pyridoxine 5'-phosphate synthase
   1-deoxy-D-xylulose 5-phosphate + NAD+ + O-Phospho-4-hydroxy-L-threonine → CO2 + H+ + 2 H2O + NADH + Pyridoxine 5'-phosphate + Phosphate  (cytosol)
   Genes: WP_012176878.1 and WP_012177858.1

25. Pyridoxine 5'-phosphate oxidase, EC 1.4.3.5
   O2 + Pyridoxine 5'-phosphate → Hydrogen peroxide + Pyridoxal 5'-phosphate  (cytosol)
   Genes: WP_012178461.1

26. D-alanine transaminase
   D-Alanine + Pyridoxal 5'-phosphate → Pyridoxamine 5'-phosphate + Pyruvate  (cytosol)
   Genes: WP_012177499.1

27. Hypothetical enyme, EC 3.1.3.74
   H2O + Pyridoxamine 5'-phosphate → Phosphate + Pyridoxamine  (cytosol)

28. Pyridoxamine 5'-phosphate oxidase, EC 1.4.3.5
   H2O + O2 + Pyridoxamine 5'-phosphate → Hydrogen peroxide + Ammonium + Pyridoxal 5'-phosphate  (cytosol)
   Genes: WP_012178461.1

29. Alanine transaminase
   L-Alanine + Pyridoxal 5'-phosphate → Pyridoxamine 5'-phosphate + Pyruvate  (cytosol)
   Genes: WP_012177499.1

30. Thiazole phosphate synthesis
   ATP + L-Cysteine + 1-deoxy-D-xylulose 5-phosphate + L-Tyrosine → 4-Methyl-5-(2-phosphoethyl)-thiazole + L-Alanine + AMP + CO2 + H+ + H2O + Diphosphate + 4-Hydroxy-benzyl alcohol  (cytosol)
   Genes: WP_012176835.1 or WP_012177589.1

31. Thiamine-phosphate diphosphorylase, EC 2.5.1.3
   2-Methyl-4-amino-5-hydroxymethylpyrimidine diphosphate + 4-Methyl-5-(2-phosphoethyl)-thiazole + H+ → Diphosphate + Thiamin monophosphate  (cytosol)
   Genes: WP_012177588.1

32. Thiamine-phosphate kinase, EC 2.7.4.16
   ATP + Thiamin monophosphate → ADP + Thiamine diphosphate  (cytosol)

33. S-adenosylmethione:2-demthylmenaquinole methyltransferase (menaquinone 8), EC 2.1.1.163
   2-Demethylmenaquinol 8 + S-Adenosyl-L-methionine → S-Adenosyl-L-homocysteine + H+ + Menaquinol 8  (cytosol)
   Genes: WP_012179373.1 or WP_012180027.1

34. 4-amino-2-methyl-5-phosphomethylpyrimidine synthetase
   5-amino-1-(5-phospho-D-ribosyl)imidazole + H2O → 4-Amino-2-methyl-5-phosphomethylpyrimidine + 2 Formate + 4 H+  (cytosol)
   Genes: WP_012187122.1

35. Phosphomethylpyrimidine kinase, EC 2.7.4.7
   4-Amino-2-methyl-5-phosphomethylpyrimidine + ATP → 2-Methyl-4-amino-5-hydroxymethylpyrimidine diphosphate + ADP  (cytosol)
   Genes: WP_012177592.1

36. 4-amino-2-methyl-5-phosphomethylpyrimidine synthetase
   5-amino-1-(5-phospho-D-ribosyl)imidazole + H2O + NAD+ → 4-Amino-2-methyl-5-phosphomethylpyrimidine + 2 Formate + 3 H+ + NADH  (cytosol)
   Genes: WP_012187122.1

37. Cyclic pyranopterin monophosphate synthase, EC 4.1.99.18
   GTP + H2O → Cyclic pyranopterin monophosphate + Diphosphate  (cytosol)
   Genes: WP_012177962.1 and WP_012178473.1

38. Molybdopterin synthase
   Cyclic pyranopterin monophosphate + Cu2+ + 2 MoaD Protein with thiocarboxylate → 5 H+ + 2 MoaD Protein with carboxylate + Molybdopterin  (cytosol)
   Genes: WP_012179764.1 and WP_012179765.1

39. Molybdopterin synthase sulfurylase
   ATP + H+ + MoaD Protein with carboxylate → MoaD Protein with bound AMP + Diphosphate  (cytosol)

40. MoaD sulfuration (nadh, assumed)
   IscS with bound sulfur + MoaD Protein with bound AMP + NADH → AMP + IscS sulfur acceptor protein + MoaD Protein with thiocarboxylate + NAD+  (cytosol)

41. ISC Cysteine desulfuration
   L-Cysteine + IscS sulfur acceptor protein → L-Alanine + IscS with bound sulfur  (cytosol)
   Genes: WP_012178304.1

42. Molybdopterin adenylyltransferase, EC 2.7.7.75
   ATP + H+ + Molybdopterin → Adenylated molybdopterin + Diphosphate  (cytosol)
   Genes: WP_012179750.1

43. Bis-molybdenum cofactor synthase
   Molybdenum cofactor + Adenylated molybdopterin → AMP + Bis-molybdenum cofactor + Cu2+  (cytosol)
   Genes: WP_012178474.1 or WP_012178944.1

44. Bis-molybdopterin guanine dinucleotide synthase (single GDP)
   Bis-molybdenum cofactor + GTP + H+ → Bis-molybdopterin mono-guanine dinucleotide + Diphosphate  (cytosol)
   Genes: WP_012179942.1 or WP_012179943.1

45. Bis-molybdopterin guanine dinucleotide synthase
   Bis-molybdopterin mono-guanine dinucleotide + GTP + H+ → Bis-molybdopterin guanine dinucleotide + Diphosphate  (cytosol)
   Genes: WP_012179942.1 or WP_012179943.1

46. Molybdenum cofactor synthase
   2 H+ + Molybdate + Adenylated molybdopterin → AMP + Cu2+ + H2O + Molybdenum cofactor  (cytosol)
   Genes: WP_012178474.1 or WP_012178944.1

47. 3,4-Dihydroxy-2-butanone-4-phosphate synthase, EC 4.1.99.12
   D-Ribulose 5-phosphate → 3,4-dihydroxy-2-butanone 4-phosphate + Formate + H+  (cytosol)
   Genes: WP_012176721.1 or WP_012178918.1

48. Riboflavin synthase, EC 2.5.1.78
   4-(1-D-Ribitylamino)-5-aminouracil + 3,4-dihydroxy-2-butanone 4-phosphate → 6,7-Dimethyl-8-(1-D-ribityl)lumazine + 2 H2O + Phosphate  (cytosol)

49. Riboflavin synthase, EC 2.5.1.9
   2 6,7-Dimethyl-8-(1-D-ribityl)lumazine → 4-(1-D-Ribitylamino)-5-aminouracil + Riboflavin  (cytosol)
   Genes: WP_012178917.1 or WP_012178919.1

50. Riboflavin kinase, EC 2.7.1.26
   ATP + Riboflavin → ADP + FMN + H+  (cytosol)
   Genes: WP_012177223.1 or WP_044028948.1

51. FMN adenylyltransferase, EC 2.7.7.2
   ATP + FMN + H+ → FAD + Diphosphate  (cytosol)
   Genes: WP_044028948.1

52. FMN reductase, EC 1.5.1.42
   FMN + H+ + NADH → Reduced FMN + NAD+  (cytosol)
   Genes: WP_012176807.1

53. 1,4-dihydroxy-2-napthoyl-CoA synthase
   H+ + O-Succinylbenzoyl-CoA → 1,4-dihydroxy-2-napthoyl-CoA + H2O  (cytosol)

54. 1,4-dihydroxy-2-napthoyl-CoA thioesterase
   1,4-dihydroxy-2-napthoyl-CoA + H2O → CoA + 1,4-Dihydroxy-2-naphthoate + H+  (cytosol)
   Genes: WP_012177780.1

55. 1-Deoxy-D-xylulose kinase, EC 2.7.1
   ATP + 1-deoxy-D-xylulose → ADP + 1-deoxy-D-xylulose 5-phosphate + H+  (cytosol)
   Genes: WP_012178667.1

56. Erythrose 4-phosphate dehydrogenase, EC 1.2.1.72
   D-Erythrose 4-phosphate + H2O + NAD+ ⇌ 4-Phospho-D-erythronate + 2 H+ + NADH  (cytosol)
   Genes: WP_012179346.1 or WP_044027708.1

57. Erythronate 4-phosphate (4per) dehydrogenase, EC 1.1.1.290
   4-Phospho-D-erythronate + NAD+ ⇌ H+ + NADH + 2-Oxo-3-hydroxy-4-phosphobutanoate  (cytosol)
   Genes: WP_012179978.1

58. O-Phospho-4-hydroxy-L-threonine:2-oxoglutarate aminotransferase, EC 2.6.1.52
   L-Glutamate + 2-Oxo-3-hydroxy-4-phosphobutanoate ⇌ 2-Oxoglutarate + O-Phospho-4-hydroxy-L-threonine  (cytosol)

59. 4-Hydroxy-L-threonine synthase, EC 4.2.3.1
   H2O + O-Phospho-4-hydroxy-L-threonine → 4-Hydroxy-L-threonine + Phosphate  (cytosol)
   Genes: WP_012177818.1

60. 4-Hydroxy-L-threonine kinase, EC 2.7.1
   4-Hydroxy-L-threonine + ATP → ADP + H+ + O-Phospho-4-hydroxy-L-threonine  (cytosol)

61. GDP diphosphokinase, EC 2.7.6.5
   ATP + GDP → AMP + H+ + Guanosine 3',5'-bis(diphosphate)  (cytosol)
   Genes: WP_044028199.1

62. Guanosine-3',5'-bis(diphosphate) 3'-diphosphatase, EC 3.1.7.2
   H2O + Guanosine 3',5'-bis(diphosphate) → GDP + Diphosphate  (cytosol)
   Genes: WP_012177832.1

63. Gamma-glutamylcysteine synthetase, EC 6.3.2.2
   ATP + L-Cysteine + L-Glutamate → ADP + Gamma-L-Glutamyl-L-cysteine + H+ + Phosphate  (cytosol)

64. Glutathione synthetase, EC 6.3.2.3
   ATP + Gamma-L-Glutamyl-L-cysteine + Glycine → ADP + Reduced glutathione + H+ + Phosphate  (cytosol)
   Genes: WP_044028926.1

65. Formaldehyde glutathione ligase (spontaneous), EC 4.4.1.22
   Formaldehyde + Reduced glutathione ⇌ Hydroxymethylglutathione  (cytosol)
   Genes: none (spontaneous)

66. Formaldehyde dehydrogenase, EC 1.1.1, 1.1.1.284
   Hydroxymethylglutathione + NAD+ ⇌ S-Formylglutathione + H+ + NADH  (cytosol)
   Genes: WP_012176785.1 or WP_012177151.1

67. S-Formylglutathione hydralase, EC 3.1.2.12
   S-Formylglutathione + H2O → Formate + Reduced glutathione + H+  (cytosol)
   Genes: WP_012177152.1

68. Glutathione oxidoreductase, EC 1.8.1.7
   Oxidized glutathione + H+ + NADPH ⇌ 2 Reduced glutathione + NADP+  (cytosol)
   Genes: WP_012179398.1

69. Glutathione hydralase (periplasmic), EC 3.4.19, 3.4.19.13
   Reduced glutathione + H2O → Cys-Gly + L-Glutamate  (periplasm)

70. GTP cyclohydrolase I, EC 3.5.4.16
   GTP + H2O → 2-Amino-4-hydroxy-6-(erythro-1,2,3-trihydroxypropyl)dihydropteridine triphosphate + Formate + H+  (cytosol)
   Genes: WP_012179076.1

71. Dihydroneopterin triphosphate pyrophosphatase, EC 3.6.1.67
   2-Amino-4-hydroxy-6-(erythro-1,2,3-trihydroxypropyl)dihydropteridine triphosphate + H2O → Dihydroneopterin monophosphate + H+ + Diphosphate  (cytosol)
   Genes: WP_007803450.1 or WP_012176774.1 or WP_012177345.1 or WP_012179994.1 or WP_012180220.1

72. Dihydroneopterin monophosphate dephosphorylase, EC 3.6.1.-
   Dihydroneopterin monophosphate + H2O → Dihydroneopterin + Phosphate  (cytosol)
   Genes: WP_007803450.1 or WP_012176774.1 or WP_012177345.1 or WP_012179994.1

73. Dihydroneopterin aldolase reversible, EC 4.1.2.25
   Dihydroneopterin ⇌ 6-hydroxymethyl dihydropterin + Glycolaldehyde  (cytosol)
   Genes: WP_012178597.1

74. 6-hydroxymethyl-dihydropterin pyrophosphokinase, EC 2.7.6.3
   6-hydroxymethyl dihydropterin + ATP → 6-hydroxymethyl-dihydropterin pyrophosphate + AMP + H+  (cytosol)
   Genes: WP_012176874.1

75. GTP cyclohydrolase II (25drapp), EC 3.5.4.25
   GTP + 3 H2O → 2,5-Diamino-6-(ribosylamino)-4-(3H)-pyrimidinone 5'-phosphate + Formate + 2 H+ + Diphosphate  (cytosol)
   Genes: WP_012176721.1 or WP_012178918.1

76. Diaminohydroxyphosphoribosylaminopryrimidine deaminase (25drapp), EC 3.5.4.26
   2,5-Diamino-6-(ribosylamino)-4-(3H)-pyrimidinone 5'-phosphate + H+ + H2O → 5-Amino-6-(5'-phosphoribosylamino)uracil + Ammonium  (cytosol)
   Genes: WP_012178923.1

77. 5-amino-6-(5-phosphoribosylamino)uracil reductase, EC 1.1.1.193
   5-Amino-6-(5'-phosphoribosylamino)uracil + H+ + NADPH → 5-Amino-6-(5'-phosphoribitylamino)uracil + NADP+  (cytosol)
   Genes: WP_012178923.1

78. Pyrimidine phosphatase, EC 3.1.3.-
   5-Amino-6-(5'-phosphoribitylamino)uracil + H2O → 4-(1-D-Ribitylamino)-5-aminouracil + Phosphate  (cytosol)

79. GTP diphosphokinase, EC 2.7.6.5
   ATP + GTP → AMP + Guanosine 3'-diphosphate 5'-triphosphate + H+  (cytosol)
   Genes: WP_044028199.1

80. Guanosine 3'-diphosphate 5'-triphosphate 3'-diphosphatase, EC 3.1.7.2
   Guanosine 3'-diphosphate 5'-triphosphate + H2O → GTP + Diphosphate  (cytosol)
   Genes: WP_012177832.1

81. Hydroxymethylpyrimidine kinase (ATP), EC 2.7.1.49
   4-Amino-5-hydroxymethyl-2-methylpyrimidine + ATP → 4-Amino-2-methyl-5-phosphomethylpyrimidine + ADP + H+  (cytosol)
   Genes: WP_012177592.1

82. 3-methyl-2-oxobutanoate hydroxymethyltransferase, EC 2.1.2.11
   3-Methyl-2-oxobutanoate + H2O + 5,10-Methylenetetrahydrofolate → 2-Dehydropantoate + 5,6,7,8-Tetrahydrofolate  (cytosol)
   Genes: WP_012179627.1

83. 2-dehydropantoate 2-reductase, EC 1.1.1.169
   2-Dehydropantoate + H+ + NADPH → NADP+ + (R)-Pantoate  (cytosol)
   Genes: WP_012177888.1 or WP_012179063.1

84. Pantothenate synthase, EC 6.3.2.1
   Beta-Alanine + ATP + (R)-Pantoate → AMP + H+ + (R)-Pantothenate + Diphosphate  (cytosol)
   Genes: WP_012179613.1

85. Pantothenate kinase, EC 2.7.1.33
   ATP + (R)-Pantothenate → D-4'-Phosphopantothenate + ADP + H+  (cytosol)
   Genes: WP_012178003.1

86. Phosphopantothenate-cysteine ligase, EC 6.3.2.5
   D-4'-Phosphopantothenate + CTP + L-Cysteine → N-((R)-4-Phosphopantothenoyl)-L-cysteine + CMP + H+ + Diphosphate  (cytosol)
   Genes: WP_012179637.1

87. Phosphopantothenoylcysteine decarboxylase, EC 4.1.1.36
   N-((R)-4-Phosphopantothenoyl)-L-cysteine + H+ → CO2 + Pantetheine 4'-phosphate  (cytosol)
   Genes: WP_012179637.1

88. Pantetheine-phosphate adenylyltransferase, EC 2.7.7.3
   ATP + H+ + Pantetheine 4'-phosphate → Dephospho-CoA + Diphosphate  (cytosol)
   Genes: WP_012178416.1

89. Dephospho-CoA kinase, EC 2.7.1.24
   ATP + Dephospho-CoA → ADP + CoA + H+  (cytosol)
   Genes: WP_012180106.1

90. NAD diphosphatase, EC 3.6.1.9
   H2O + NAD+ → AMP + 2 H+ + NMN  (cytosol)
   Genes: WP_012177329.1 or WP_012178181.1

91. Nicotinamide-nucleotide adenylyltransferase, EC 2.7.7.18
   ATP + H+ + NMN → NAD+ + Diphosphate  (cytosol)
   Genes: WP_012178870.1

92. NAD kinase, EC 2.7.1.23
   ATP + NAD+ → ADP + H+ + NADP+  (cytosol)
   Genes: WP_012177500.1

93. NAD synthase (nh3), EC 6.3.1.5
   ATP + Deamino-NAD+ + Ammonium → AMP + H+ + NAD+ + Diphosphate  (cytosol)
   Genes: WP_012177279.1

94. Nicotinamidase, EC 3.5.1.19
   H2O + Nicotinamide → Nicotinate + Ammonium  (cytosol)
   Genes: WP_012180007.1

95. Nicotinic acid mononucleotide pyrophosphorylase, EC 6.3.4.21
   ATP + H2O + Nicotinate + 5-Phospho-alpha-D-ribose 1-diphosphate → ADP + Nicotinate D-ribonucleotide + Phosphate + Diphosphate  (cytosol)
   Genes: WP_012180005.1

96. Pyridoxal kinase, EC 2.7.1.35
   ATP + Pyridoxal → ADP + H+ + Pyridoxal 5'-phosphate  (cytosol)

97. Ribosylnicotinamide kinase, EC 2.7.1.22
   ATP + N Ribosylnicotinamide C11H15N2O5 → ADP + H+ + NMN  (cytosol)
   Genes: WP_083768389.1

98. Quinolinate synthase, EC 2.5.1.72
   Dihydroxyacetone phosphate + Iminoaspartate → 2 H2O + Phosphate + Quinolinate  (cytosol)

99. Nicotinate-nucleotide diphosphorylase (carboxylating), EC 2.4.2.19
   Quinolinate + 2 H+ + 5-Phospho-alpha-D-ribose 1-diphosphate → CO2 + Nicotinate D-ribonucleotide + Diphosphate  (cytosol)

100. 5'-deoxyadenosine nuclosidase
   5'-Deoxyadenosine + H2O → 5'-deoxyribose + Adenine  (cytosol)

101. Coproporphyrinogen oxidase (O2 required), EC 1.3.3.3
   Coproporphyrinogen III + 2 H+ + O2 → 2 CO2 + 2 H2O + Protoporphyrinogen IX  (cytosol)
   Genes: WP_012177352.1

102. Protoporphyrinogen oxidase (aerobic), EC 1.3.3.4
   1.5 O2 + Protoporphyrinogen IX → 3 H2O + Protoporphyrin  (cytosol)
   Genes: WP_012178404.1 or WP_012180109.1

103. Ferrochelatase, EC 4.99.1.1
   Fe2+ + Protoporphyrin → 2 H+ + Protoheme  (cytosol)
   Genes: WP_044029134.1

104. Oxygen Independent coproporphyrinogen-III oxidase, EC 1.3.99.22
   2 S-Adenosyl-L-methionine + Coproporphyrinogen III → 2 CO2 + 2 5'-Deoxyadenosine + 2 L-Methionine + Protoporphyrinogen IX  (cytosol)
   Genes: WP_012180117.1 or WP_085930406.1

105. Iron-sulfur cluster damage (peroxide, spontaneous)
   2 [4Fe-4S] iron-sulfur cluster + 2 H+ + Hydrogen peroxide → 2 [3Fe-4S] damaged iron-sulfur cluster + 2 Fe3+ + 2 H2O  (cytosol)
   Genes: none (spontaneous)

106. Iron-sulfur cluster repair
   [3Fe-4S] damaged iron-sulfur cluster + Fe2+ → [4Fe-4S] iron-sulfur cluster  (cytosol)
   Genes: WP_012178971.1

107. Glutamate-1-semialdehyde aminotransferase, EC 5.4.3.8
   L-Glutamate 1-semialdehyde ⇌ 5-Amino-4-oxopentanoate  (cytosol)

108. Porphobilinogen synthase, EC 4.2.1.24
   2 5-Amino-4-oxopentanoate → H+ + 2 H2O + Porphobilinogen  (cytosol)
   Genes: WP_012178235.1

109. Hydroxymethylbilane synthase, EC 4.3.1.8
   H2O + 4 Porphobilinogen → Hydroxymethylbilane + 4 Ammonium  (cytosol)

110. Uroporphyrinogen-III synthase, EC 4.2.1.75
   Hydroxymethylbilane → H2O + Uroporphyrinogen III  (cytosol)
   Genes: WP_012178364.1

111. Uroporphyrinogen methyltransferase, EC 2.1.1.107
   2 S-Adenosyl-L-methionine + Uroporphyrinogen III → 2 S-Adenosyl-L-homocysteine + Dihydrosirohydrochlorin + H+  (cytosol)
   Genes: WP_012177827.1 or WP_012178343.1 or WP_012178364.1

112. Sirohydrochlorin dehydrogenase (NAD), EC 1.3.1.76
   Dihydrosirohydrochlorin + NAD+ → H+ + NADH + Sirohydrochlorin  (cytosol)
   Genes: WP_012177827.1 or WP_012178343.1 or WP_012178364.1

113. Sirohydrochlorin ferrochelatase, EC 4.99.1.4
   Fe2+ + Sirohydrochlorin → 3 H+ + Siroheme  (cytosol)
   Genes: WP_012177827.1 or WP_012178343.1 or WP_012178364.1

114. Uroporphyrinogen decarboxylase (uroporphyrinogen III), EC 4.1.1.37
   4 H+ + Uroporphyrinogen III → 4 CO2 + Coproporphyrinogen III  (cytosol)
   Genes: WP_012179366.1

115. Glutamyl-tRNA reductase, EC 1.2.1.70
   L-Glutamyl-tRNA(Glu) + H+ + NADPH → L-Glutamate 1-semialdehyde + NADP+ + TRNA (Glu)  (cytosol)

116. Glutamyl-tRNA synthetase, EC 6.1.1.24
   ATP + L-Glutamate + TRNA (Glu) → AMP + L-Glutamyl-tRNA(Glu) + Diphosphate  (cytosol)
   Genes: WP_012178477.1 or WP_012179409.1

Subsystem: Cofactor and Prosthetic Group Biosynthesis